De Novo Triacylglycerol Biosynthesis TG(18:0/20:1(11Z)/24:0) (SMP0018489, PW019364)

Organism: Homo sapiens
Category: Metabolic

Reactions
1. NADH + Dihydroxyacetone phosphate + Hydrogen Ion => NAD + Glycerol 3-phosphate; catalyst: Glycerol-3-phosphate dehydrogenase [NAD(+)], cytoplasmic (GPD1)
2. Stearoyl-CoA + Glycerol 3-phosphate => Coenzyme A + LPA(18:0/0:0); catalyst: Glycerol-3-phosphate acyltransferase 1, mitochondrial (GPAM)
3. LPA(18:0/0:0) + Gondoyl-CoA => Coenzyme A + PA(18:0/20:1(11Z)); catalyst: 1-acyl-sn-glycerol-3-phosphate acyltransferase alpha (AGPAT1)
4. Water + PA(18:0/20:1(11Z)) => Phosphate + DG(18:0/20:1(11Z)/0:0); catalyst: Phosphatidate phosphatase LPIN1 (LPIN1)
5. Tetracosanoyl-CoA + DG(18:0/20:1(11Z)/0:0) => Coenzyme A + TG(18:0/20:1(11Z)/24:0); catalyst: Diacylglycerol O-acyltransferase 1 (DGAT1)

Linked pathways
Glycolysis via Dihydroxyacetone phosphate

Proteins
Glycerol-3-phosphate acyltransferase 1, mitochondrial (GPAM, Q9HCL2); Glycerol-3-phosphate dehydrogenase [NAD(+)], cytoplasmic (GPD1, P21695); 1-acyl-sn-glycerol-3-phosphate acyltransferase alpha (AGPAT1, Q99943); Diacylglycerol O-acyltransferase 1 (DGAT1, O75907); Phosphatidate phosphatase LPIN1 (LPIN1, Q14693)

Metabolites
Coenzyme A; DG(18:0/20:1(11Z)/0:0); Dihydroxyacetone phosphate; Glycerol 3-phosphate; Gondoyl-CoA; Hydrogen Ion; LPA(18:0/0:0); NAD; NADH; PA(18:0/20:1(11Z)); Phosphate; Stearoyl-CoA; TG(18:0/20:1(11Z)/24:0); Tetracosanoyl-CoA; Water

Summary
A triglyceride (TG, triacylglycerol, TAG, or triacylglyceride) is an ester derived from glycerol and three fatty acids. Triglycerides are the main constituents of body fat in humans and other animals, as well as vegetable fat. They are also present in the blood to enable the bidirectional transference of adipose fat and blood glucose from the liver, and are a major component of human skin oils. (Wikipedia) De novo biosynthesis of triglycerides is also known as the phosphatidic acid pathway, and it is mainly associated with the liver and adipose tissue. All membrane-localized enzymes are coloured dark green in the image. First, dihydroxyacetone phosphate (or glycerone phosphate) from glycolysis is used by the cytosolic enzyme glycerol-3-phosphate dehydrogenase [NAD(+)] to synthesize sn-glycerol 3-phosphate. Second, the mitochondrial outer membrane enzyme glycerol-3-phosphate acyltransferase esterifies an acyl-group to the sn-1 position of sn-glycerol 3-phosphate to form 1-acyl-sn-glycerol 3-phosphate (lysophosphatidic acid or LPA). The next three steps are localized to the endoplasmic reticulum membrane. The enzyme 1-acyl-sn-glycerol-3-phosphate acyltransferase converts LPA into phosphatidic acid (1,2-diacyl-sn-glycerol 3-phosphate) by esterifying an acyl-group to the sn-2 position of the glycerol backbone. Next, magnesium-dependent phosphatidate phosphatase catalyzes the conversion of phosphatidic acid into diacylglycerol. Last, the enzyme diacylglycerol O-acyltransferase synthesizes triacylglycerol from diacylglycerol and a fatty acyl-CoA.

References
PMID 18238778, PMID 21873652, PMID 16214399, PMID 8944226, PMID 24549054, PMID 7772607, PMID 14702039, PMID 17974005